Inorganic Ion Transport and Metabolism in Enterorhabdus mucosicola DSM 19490
Subsystem of EMBL GEMs Enterorhabdus mucosicola DSM 19490, a genome-scale metabolic model of Enterorhabdus mucosicola DSM 19490. It holds 29 reactions and 16 genes.
The model file names no subsystems; reactions are grouped by the subsystem or pathway that their identifiers have in BiGG, VMH, KEGG or MetaCyc, so a group may be only a fragment of its pathway.

1. Fe-enterobactin transport via ABC system (periplasm), EC 3.6.3.34
   ATP [cytosol] + H2O [cytosol] + Fe-enterobactin [periplasm] => ADP [cytosol] + Fe-enterobactin [cytosol] + H+ [cytosol] + Phosphate [cytosol]

2. Fe-enterobactin reduction (Fe(III)-unloading)
   2 Fe-enterobactin + Reduced FMN => 2 Enterochelin + 2 Fe2+ + FMN + 2 H+  (cytosol)

3. Iron (Fe+2) transport out via proton antiport (periplasm)
   Fe2+ [cytosol] + H+ [periplasm] => H+ [cytosol] + Fe2+ [periplasm]
   Genes: WP_035021493.1

4. Iron (II) transport via ABC system (periplasm)
   ATP [cytosol] + H2O [cytosol] + Fe2+ [periplasm] => ADP [cytosol] + Fe2+ [cytosol] + H+ [cytosol] + Phosphate [cytosol]
   Genes: WP_084636365.1

5. Iron (+2) transport in via permease (no H+)
   Fe2+ [periplasm] => Fe2+ [cytosol]
   Genes: WP_028027863.1

6. Enterochelin transport (secretion periplasm)
   Enterochelin [periplasm] + H+ [periplasm] => H+ [cytosol] + Enterochelin [extracellular space]

7. Potassium ABC transporter (periplasm), EC 3.6.3.12
   ATP [cytosol] + H2O [cytosol] + Potassium [periplasm] => ADP [cytosol] + H+ [cytosol] + Potassium [cytosol] + Phosphate [cytosol]
   Genes: WP_028026952.1 and WP_051191002.1 and WP_051191003.1

8. Potassium transport in via proton symport (periplasm)
   H+ [periplasm] + Potassium [periplasm] => H+ [cytosol] + Potassium [cytosol]
   Genes: WP_028027795.1

9. Magnesium (Mg+2) ABC transporter (ubtake, periplasm), EC 3.6.3.2
   ATP [cytosol] + H2O [cytosol] + Magnesium [periplasm] => ADP [cytosol] + H+ [cytosol] + Magnesium [cytosol] + Phosphate [cytosol]
   Genes: WP_084636612.1

10. Molybdate transport via ABC system (periplasm), EC 3.6.3.29
   ATP [cytosol] + H2O [cytosol] + Molybdate [periplasm] => ADP [cytosol] + H+ [cytosol] + Molybdate [cytosol] + Phosphate [cytosol]
   Genes: WP_028027355.1 and WP_028027356.1

11. Ammonia reversible transport (periplasm)
   Ammonium [periplasm] <=> Ammonium [cytosol]
   Genes: WP_028026505.1 (can also be spontaneous)

12. Phosphate reversible transport via symport (periplasm)
   H+ [periplasm] + Phosphate [periplasm] <=> H+ [cytosol] + Phosphate [cytosol]
   Genes: WP_028026846.1

13. Salmochelin S4 Fe III transport via ABC system periplasm
   ATP [cytosol] + H2O [cytosol] + Salmochelin-S4-Fe-III [periplasm] => ADP [cytosol] + H+ [cytosol] + Phosphate [cytosol] + Salmochelin-S4-Fe-III [cytosol]

14. Salmochelin S4 Fe III reduction Fe III unloading
   Reduced FMN + 2 Salmochelin-S4-Fe-III => 2 Fe2+ + FMN + 2 H+ + 2 Salmochelin-S4  (cytosol)

15. Salmochelin S4 transport secretion periplasm
   H+ [periplasm] + Salmochelin-S4 [periplasm] => H+ [cytosol] + Salmochelin-S4 [extracellular space]

16. Sulfate transport in via proton symport (periplasm to cytoplasm)
   H+ [periplasm] + Sulfate [periplasm] => H+ [cytosol] + Sulfate [cytosol]
   Genes: WP_028026755.1

17. Cadmium (Cd+2) ABC transporter (periplasm), EC 3.6.3.46
   ATP [cytosol] + Cadmium [cytosol] + H2O [cytosol] => ADP [cytosol] + H+ [cytosol] + Phosphate [cytosol] + Cadmium [periplasm]
   Genes: WP_028027047.1

18. Cadmium (+2) transport in via permease (no H+)
   Cadmium [periplasm] => Cadmium [cytosol]
   Genes: WP_028027863.1

19. Cadmium (Cd+2) transport out via proton antiport (periplasm)
   Cadmium [cytosol] + H+ [periplasm] => H+ [cytosol] + Cadmium [periplasm]
   Genes: WP_035021493.1

20. Cobalt (Co+2) ABC transporter (periplasm)
   ATP [cytosol] + Co2+ [cytosol] + H2O [cytosol] => ADP [cytosol] + H+ [cytosol] + Phosphate [cytosol] + Co2+ [periplasm]
   Genes: WP_028027047.1

21. Cobalt transport in via permease (no H+)
   Co2+ [periplasm] => Co2+ [cytosol]
   Genes: WP_028027863.1

22. Cobalt (Co+2) transport out via proton antiport (periplasm)
   Co2+ [cytosol] + H+ [periplasm] => H+ [cytosol] + Co2+ [periplasm]
   Genes: WP_035021493.1

23. Copper (Cu+2) ABC transporter (periplasm), EC 3.6.3.4
   ATP [cytosol] + Cu2+ [cytosol] + H2O [cytosol] => ADP [cytosol] + H+ [cytosol] + Phosphate [cytosol] + Cu2+ [periplasm]
   Genes: WP_028027047.1 or WP_051190982.1

24. Copper transport in via permease (no H+)
   Cu2+ [periplasm] => Cu2+ [cytosol]
   Genes: WP_028027863.1

25. Manganese (Mn+2) transport out via proton antiport (periplasm)
   Mn2+ [cytosol] + H+ [periplasm] => H+ [cytosol] + Mn2+ [periplasm]
   Genes: WP_035021493.1

26. Manganese transport in via permease (no H+)
   Mn2+ [periplasm] => Mn2+ [cytosol]
   Genes: WP_028027863.1

27. Zinc (Zn+2) ABC transporter, efflux (periplasm), EC 3.6.3.5
   ATP [cytosol] + H2O [cytosol] + Zinc [cytosol] => ADP [cytosol] + H+ [cytosol] + Phosphate [cytosol] + Zinc [periplasm]
   Genes: WP_028027046.1 or WP_028027047.1

28. Zinc transport in via permease (no H+)
   Zinc [periplasm] => Zinc [cytosol]
   Genes: WP_028027863.1

29. Zinc (Zn+2) transport out via proton antiport (periplasm)
   Zinc [cytosol] + H+ [periplasm] => H+ [cytosol] + Zinc [periplasm]
   Genes: WP_035021493.1